Organism: Saccharomyces cerevisiae
Category: Metabolic

## Steps
1. Hydrogen Ion + Glycerone phosphate + NADPH => NADP + Glycerol 3-phosphate
2. (2E)-Hexadecenoyl-CoA + Glycerol 3-phosphate => Coenzyme A + 1-palmitoylglycerol 3-phosphate; catalyst: Glycerol-3-phosphate O-acyltransferase (GPT2, SCT1)
3. Palmityl-CoA + 1-palmitoylglycerol 3-phosphate => Coenzyme A + PA(14:1(11Z)/14:1(9Z)); catalyst: oleoyl-CoA: lysophosphatidate acyltransferase (LOA1, ALE1, TGL4, SLC1, TGL5)
4. Transport: PA(14:1(11Z)/14:1(9Z)) [Mitochondrial Outer Membrane] => PA(14:1(11Z)/14:1(9Z)) [Inner Membrane]; transporter: Ups1/Mdm35p heterodimer (UPS1, MDM35)
5. Transport: PA(14:1(11Z)/14:1(9Z)) [Endoplasmic Reticulum] => PA(14:1(11Z)/14:1(9Z)) [Mitochondrial Outer Membrane]; transporter: ERMES COMPLEX (MMM1, MDM12, MDM10, MDM34)
6. PA(14:1(11Z)/14:1(9Z)) + Cytidine triphosphate + Hydrogen Ion => CDP-DG(14:1(11Z)/14:1(9Z)) + Pyrophosphate; catalyst: Phosphatidate cytidylyltransferase (CDS1, TAM41); EC 2.7.7.41
7. CDP-DG(14:1(11Z)/14:1(9Z)) + Glycerol 3-phosphate => Cytidine monophosphate + PGP(16:0/16:0) + Hydrogen Ion; catalyst: CDP-diacylglycerol--glycerol-3-phosphate 3-phosphatidyltransferase (PGS1); EC 2.7.8.5
8. Water + PGP(16:0/16:0) => PG(16:0/16:0) + Phosphate; catalyst: Phosphatidylglycerophosphatase GEP4, mitochondrial (GEP4); EC 3.1.3.27
9. PG(16:0/16:0) + CDP-DG(16:1(9Z)/18:0) => Cytidine monophosphate + Hydrogen Ion + CL(14:1(11Z)/14:1(9Z)/16:1(9Z)/18:0); catalyst: Cardiolipin synthase (CMP-forming) (CRD1); EC 2.7.8.41
10. CL(14:1(11Z)/14:1(9Z)/16:1(9Z)/18:0) => CL(14:1(11Z)/14:1(9Z)/16:1(9Z)/18:0) (the change is not specified)
11. CL(14:1(11Z)/14:1(9Z)/16:1(9Z)/18:0) => 1-MLCL(0:0/16:0/16:0/16:0); catalyst: lipase Cldp1 (CENPK1137D_3078)
12. 1-MLCL(0:0/16:0/16:0/16:0) => 2-MLCL(16:0/16:0/16:0/0:0)
13. 2-MLCL(16:0/16:0/16:0/0:0) => 2-MLCL(16:0/16:0/16:0/0:0) (the change is not specified)
14. 2-MLCL(16:0/16:0/16:0/0:0) => CL(14:1(11Z)/14:1(9Z)/16:1(9Z)/18:0); catalyst: transacylase Taz1p (CENPK1137D_1833)

## Proteins
Glycerol-3-phosphate O-acyltransferase 2 (GPT2, P36148); Glycerol-3-phosphate O-acyltransferase 1 (SCT1, P32784); acyl-CoA:lyso-phospholipid acyltransferase (ALE1, Q08548); Probable 1-acyl-sn-glycerol-3-phosphate acyltransferase (SLC1, P33333); Lipase 4 (TGL4, P36165); Lysophosphatidic acid:oleoyl-CoA acyltransferase 1 (LOA1, Q06508); Lipase 5 (TGL5, Q12043); CDP-diacylglycerol--glycerol-3-phosphate 3-phosphatidyltransferase (PGS1, P25578); Phosphatidate cytidylyltransferase, mitochondrial (TAM41, P53230); Phosphatidylglycerophosphatase GEP4, mitochondrial (GEP4, P38812); Protein UPS1, mitochondrial (UPS1, Q05776); Mitochondrial distribution and morphology protein 34 (MDM34, P53083); Phosphatidate cytidylyltransferase (CDS1, P38221); Mitochondrial distribution and morphology protein 35 (MDM35, O60200); Maintenance of mitochondrial morphology protein 1 (MMM1, P41800); Mitochondrial distribution and morphology protein 10 (MDM10, P18409); Mitochondrial distribution and morphology protein 12 (MDM12, Q92328); Cardiolipin synthase (CMP-forming) (CRD1, Q07560); lipase Cldp1 (CENPK1137D_3078, N1P9W4); transacylase Taz1p (CENPK1137D_1833, N1NWI7)

## Metabolites
(2E)-Hexadecenoyl-CoA; 1-MLCL(0:0/16:0/16:0/16:0); 1-palmitoylglycerol 3-phosphate; 2-MLCL(16:0/16:0/16:0/0:0); CDP-DG(14:1(11Z)/14:1(9Z)); CDP-DG(16:1(9Z)/18:0); CL(14:1(11Z)/14:1(9Z)/16:1(9Z)/18:0); Coenzyme A; Cytidine monophosphate; Cytidine triphosphate; Glycerol 3-phosphate; Glycerone phosphate; Hydrogen Ion; NADP; NADPH; PA(14:1(11Z)/14:1(9Z)); PG(16:0/16:0); PGP(16:0/16:0); Palmityl-CoA; Phosphate; Pyrophosphate; Water

## Summary
The biosynthesis of cardiolipin (CL) begins in the endoplasmic reticulum. Glycerone phosphate interacts with an NADPH resulting in the release of NADP and glycerol 3-phosphate. Glycerol 3-phosphate reacts with glycerol-3-phosphate O-acyltransferase resulting in the release of 1-acyl-sn-glycerol 3-phosphate (lysophosphatidic acid or LysoPA). The resulting compound reacts with an acyl-CoA via lysophosphatidate acyltransferase, resulting in the release of a phosphatidic acid (PA or 1,2-diacyl-sn-glycerol 3-phosphate). Phosphatidic acid is transported to the mitochondrial outer membrane. Once in, it gets transported into the mitochondrial inner membrane. The phosphatidic acid reacts with cytidine triphosphate through a phosphatidate cytidyltransferase resulting in the release of a CDP-diacylglycerol (CDP-DG). The resulting compound reacts with a glycerol 3-phosphate through a CDP-diacylglycerol-glycerol-3-phosphate 3-phosphatidyltransferase resulting in the release of cytidine monophosphate and phosphatidylglycerophosphate (PGP). PGP reacts with phosphatidylglycerophosphatase GEP4 resulting in the release of phosphatidylglycerol (PG). PG reacts with a CDP-DG through a cardiolipin synthase resulting in the release of CL and cytidine monophosphate. Cardiolipin remodelling begins with the removal of an acyl chain to form 1-monolysocardiolipin (1-MLCL) via the lipase Cld1p. This is followed by the enzyme Taz1p transferring an acyl chain from a phospholipid (e.g. phosphatidylcholine) to reform cardiolipin.

Pathway: Cardiolipin Biosynthesis CL(14:1(11Z)/14:1(9Z)/16:1(9Z)/18:0) (SMP0008749, PW009607)